Fatty acid activation in an organism or community that the file does not name
Subsystem of SRR9219825.asm1 (Gibbons-Lab/2021_microbiome_course_data), a genome-scale metabolic model of an organism or community that the file does not name. It holds 7 reactions and 6 genes.
The model file names no subsystems; reactions are grouped by the subsystem or pathway that their identifiers have in BiGG, VMH, KEGG or MetaCyc, so a group may be only a fragment of its pathway.

1. Fatty acid  CoA ligase  hexadecanoate (FACOAL160), EC 6.2.1.3
   ATP + CoA + Hexadecanoate (n-C16:0) => AMP + Palmitoyl-CoA (n-C16:0CoA) + Diphosphate  (cytosol)
   Genes: k141_20_218 or k141_20_279 or k141_20_97 or k141_21_31 or k141_59_75

2. Fatty acid  CoA ligase  hexadecenoate (FACOAL161)
   ATP + CoA + Hexadecenoate (n-C16:1) => AMP + Hexadecenoyl-CoA (n-C16:1CoA) + Diphosphate  (cytosol)
   Genes: k141_20_218 or k141_20_279 or k141_20_97 or k141_21_31 or k141_59_75

3. Fatty acid  CoA ligase  octadecanoate (FACOAL180), EC 6.2.1.3
   ATP + CoA + Octadecanoate (n-C18:0) => AMP + Diphosphate + Stearoyl-CoA (n-C18:0CoA)  (cytosol)
   Genes: k141_20_218 or k141_20_279 or k141_20_97 or k141_21_31 or k141_59_75

4. Fatty acid  CoA ligase  octadecenoate (FACOAL181)
   ATP + CoA + Octadecenoate (n-C18:1) => AMP + Octadecenoyl-CoA (n-C18:1CoA) + Diphosphate  (cytosol)
   Genes: k141_20_218 or k141_20_279 or k141_20_97 or k141_21_31 or k141_59_75 or k141_66_269

5. Fatty-acid--CoA ligase (FACOAL1812)
   ATP + CoA + Vaccenic acid => AMP + Diphosphate + Vaccenyl coenzyme A  (cytosol)
   Genes: k141_20_218 or k141_59_75

6. Linoleic acid:CoA ligase (AMP-forming) (FACOAL1821), EC 6.2.1.3
   ATP + CoA + Linoleic acid (all cis C18:2) n-6 => AMP + Linoleic coenzyme A + Diphosphate  (cytosol)
   Genes: k141_20_218 or k141_20_279 or k141_20_97 or k141_21_31 or k141_59_75

7. Fatty-acid--CoA ligase (octanoate) (FACOAL80), EC 6.2.1.3
   ATP + CoA + Octanoate (n-C8:0) => AMP + Octanoyl-CoA (n-C8:0CoA) + Diphosphate  (cytosol)
   Genes: k141_20_218 or k141_20_279 or k141_20_97 or k141_21_31 or k141_59_75